# Metabolic pathways - Myotis daubentonii (Daubenton's bat) (part 1 of 13)
KEGG pathway mdt01100
Organism: Myotis daubentonii (Daubenton's bat) (Eukaryotes > Animals > Mammals > Chiroptera)
Projected from a reference pathway through KEGG orthologs, so not all of it need apply to this organism.
Class: Pathway map

Fatty acid biosynthesis, elongation (module M00083, complete in this genome):
(1) Acetyl-[acyl-carrier protein] + Malonyl-[acyl-carrier protein] <=> Acetoacetyl-[acp]. Acetyl-[acyl-carrier protein] + Malonyl-[acyl-carrier protein] <=> Acetoacetyl-[acp] + CO2 + Acyl-carrier protein (R04355, EC 2.3.1.179, 2.3.1.85). Catalysed by fatty acid synthase, animal type: FASN (132219233); 3-oxoacyl-[acyl-carrier-protein] synthase II: OXSM (132215620).
(2) Acetoacetyl-[acp] <=> (3R)-3-Hydroxybutanoyl-[acyl-carrier protein]. (3R)-3-Hydroxybutanoyl-[acyl-carrier protein] + NADP+ <=> Acetoacetyl-[acp] + NADPH + H+ (R04533, EC 2.3.1.85, 1.1.1.-). Catalysed by fatty acid synthase, animal type: FASN; carbonyl reductase 4 / 3-oxoacyl-[acyl-carrier protein] reductase beta subunit: CBR4 (132235394).
(3) (3R)-3-Hydroxybutanoyl-[acyl-carrier protein] <=> But-2-enoyl-[acyl-carrier protein]. (3R)-3-Hydroxybutanoyl-[acyl-carrier protein] <=> But-2-enoyl-[acyl-carrier protein] + H2O (R04428, EC 2.3.1.85, 4.2.1.-). Catalysed by fatty acid synthase, animal type: FASN; 3-hydroxyacyl-thioester dehydratase, animal type: HTD2 (132215240), 132241912.
(4) But-2-enoyl-[acyl-carrier protein] <=> Butyryl-[acp]. Butyryl-[acp] + NADP+ <=> But-2-enoyl-[acyl-carrier protein] + NADPH + H+ (R04430, EC 2.3.1.85, 1.3.1.-). Catalysed by fatty acid synthase, animal type: FASN; mitochondrial enoyl-[acyl-carrier protein] reductase / trans-2-enoyl-CoA reductase: MECR (132231412).
(5) Butyryl-[acp] + Malonyl-[acyl-carrier protein] <=> 3-Oxohexanoyl-[acp]. Butyryl-[acp] + Malonyl-[acyl-carrier protein] <=> 3-Oxohexanoyl-[acp] + CO2 + Acyl-carrier protein (R04952, EC 2.3.1.179, 2.3.1.85). Catalysed by fatty acid synthase, animal type: FASN; 3-oxoacyl-[acyl-carrier-protein] synthase II: OXSM.
(6) 3-Oxohexanoyl-[acp] <=> (3R)-3-Hydroxyhexanoyl-[acyl-carrier protein]. (3R)-3-Hydroxyhexanoyl-[acyl-carrier protein] + NADP+ <=> 3-Oxohexanoyl-[acp] + NADPH + H+ (R04953, EC 2.3.1.85, 1.1.1.-). Catalysed by fatty acid synthase, animal type: FASN; carbonyl reductase 4 / 3-oxoacyl-[acyl-carrier protein] reductase beta subunit: CBR4.
(7) (3R)-3-Hydroxyhexanoyl-[acyl-carrier protein] <=> trans-Hex-2-enoyl-[acp]. (3R)-3-Hydroxyhexanoyl-[acyl-carrier protein] <=> trans-Hex-2-enoyl-[acp] + H2O (R04954, EC 2.3.1.85, 4.2.1.-). Catalysed by fatty acid synthase, animal type: FASN; 3-hydroxyacyl-thioester dehydratase, animal type: HTD2, 132241912.
(8) trans-Hex-2-enoyl-[acp] <=> Hexanoyl-[acp]. Hexanoyl-[acp] + NADP+ <=> trans-Hex-2-enoyl-[acp] + NADPH + H+ (R04956, EC 2.3.1.85, 1.3.1.-). Catalysed by fatty acid synthase, animal type: FASN; mitochondrial enoyl-[acyl-carrier protein] reductase / trans-2-enoyl-CoA reductase: MECR.
(9) Hexanoyl-[acp] + Malonyl-[acyl-carrier protein] <=> 3-Oxooctanoyl-[acp]. Hexanoyl-[acp] + Malonyl-[acyl-carrier protein] <=> 3-Oxooctanoyl-[acp] + CO2 + Acyl-carrier protein (R04957, EC 2.3.1.179, 2.3.1.85). Catalysed by fatty acid synthase, animal type: FASN; 3-oxoacyl-[acyl-carrier-protein] synthase II: OXSM.
(10) 3-Oxooctanoyl-[acp] <=> (3R)-3-Hydroxyoctanoyl-[acyl-carrier protein]. (3R)-3-Hydroxyoctanoyl-[acyl-carrier protein] + NADP+ <=> 3-Oxooctanoyl-[acp] + NADPH + H+ (R04536, EC 2.3.1.85, 1.1.1.-). Catalysed by fatty acid synthase, animal type: FASN; carbonyl reductase 4 / 3-oxoacyl-[acyl-carrier protein] reductase beta subunit: CBR4.
(11) (3R)-3-Hydroxyoctanoyl-[acyl-carrier protein] <=> trans-Oct-2-enoyl-[acp]. (3R)-3-Hydroxyoctanoyl-[acyl-carrier protein] <=> trans-Oct-2-enoyl-[acp] + H2O (R04537, EC 2.3.1.85, 4.2.1.-). Catalysed by fatty acid synthase, animal type: FASN; 3-hydroxyacyl-thioester dehydratase, animal type: HTD2, 132241912.
(12) trans-Oct-2-enoyl-[acp] <=> Octanoyl-[acp]. Octanoyl-[acp] + NADP+ <=> trans-Oct-2-enoyl-[acp] + NADPH + H+ (R04959, EC 2.3.1.85, 1.3.1.-). Catalysed by fatty acid synthase, animal type: FASN; mitochondrial enoyl-[acyl-carrier protein] reductase / trans-2-enoyl-CoA reductase: MECR.
(13) Octanoyl-[acp] + Malonyl-[acyl-carrier protein] <=> 3-Oxodecanoyl-[acp]. Octanoyl-[acp] + Malonyl-[acyl-carrier protein] <=> 3-Oxodecanoyl-[acp] + CO2 + Acyl-carrier protein (R04960, EC 2.3.1.179, 2.3.1.85). Catalysed by fatty acid synthase, animal type: FASN; 3-oxoacyl-[acyl-carrier-protein] synthase II: OXSM.
(14) 3-Oxodecanoyl-[acp] <=> (3R)-3-Hydroxydecanoyl-[acyl-carrier protein]. (3R)-3-Hydroxydecanoyl-[acyl-carrier protein] + NADP+ <=> 3-Oxodecanoyl-[acp] + NADPH (R04534, EC 2.3.1.85, 1.1.1.-). Catalysed by fatty acid synthase, animal type: FASN; carbonyl reductase 4 / 3-oxoacyl-[acyl-carrier protein] reductase beta subunit: CBR4.
(15) (3R)-3-Hydroxydecanoyl-[acyl-carrier protein] <=> trans-Dec-2-enoyl-[acp]. (3R)-3-Hydroxydecanoyl-[acyl-carrier protein] <=> trans-Dec-2-enoyl-[acp] + H2O (R04535, EC 2.3.1.85, 4.2.1.-). Catalysed by fatty acid synthase, animal type: FASN; 3-hydroxyacyl-thioester dehydratase, animal type: HTD2, 132241912.
(16) trans-Dec-2-enoyl-[acp] <=> Decanoyl-[acp]. Decanoyl-[acp] + NADP+ <=> trans-Dec-2-enoyl-[acp] + NADPH + H+ (R04962, EC 2.3.1.85, 1.3.1.-). Catalysed by fatty acid synthase, animal type: FASN; mitochondrial enoyl-[acyl-carrier protein] reductase / trans-2-enoyl-CoA reductase: MECR.
(17) Decanoyl-[acp] + Malonyl-[acyl-carrier protein] <=> 3-Oxododecanoyl-[acp]. Decanoyl-[acp] + Malonyl-[acyl-carrier protein] <=> 3-Oxododecanoyl-[acp] + CO2 + Acyl-carrier protein (R04963, EC 2.3.1.179, 2.3.1.85). Catalysed by fatty acid synthase, animal type: FASN; 3-oxoacyl-[acyl-carrier-protein] synthase II: OXSM.
(18) 3-Oxododecanoyl-[acp] <=> (3R)-3-Hydroxydodecanoyl-[acyl-carrier protein]. (3R)-3-Hydroxydodecanoyl-[acyl-carrier protein] + NADP+ <=> 3-Oxododecanoyl-[acp] + NADPH + H+ (R04964, EC 2.3.1.85, 1.1.1.-). Catalysed by fatty acid synthase, animal type: FASN; carbonyl reductase 4 / 3-oxoacyl-[acyl-carrier protein] reductase beta subunit: CBR4.
(19) (3R)-3-Hydroxydodecanoyl-[acyl-carrier protein] <=> trans-Dodec-2-enoyl-[acp]. (3R)-3-Hydroxydodecanoyl-[acyl-carrier protein] <=> trans-Dodec-2-enoyl-[acp] + H2O (R04965, EC 2.3.1.85, 4.2.1.-). Catalysed by fatty acid synthase, animal type: FASN; 3-hydroxyacyl-thioester dehydratase, animal type: HTD2, 132241912.
(20) trans-Dodec-2-enoyl-[acp] <=> Dodecanoyl-[acyl-carrier protein]. Dodecanoyl-[acyl-carrier protein] + NADP+ <=> trans-Dodec-2-enoyl-[acp] + NADPH + H+ (R04725, EC 2.3.1.85, 1.3.1.-). Catalysed by fatty acid synthase, animal type: FASN; mitochondrial enoyl-[acyl-carrier protein] reductase / trans-2-enoyl-CoA reductase: MECR.
(21) Dodecanoyl-[acyl-carrier protein] + Malonyl-[acyl-carrier protein] <=> 3-Oxotetradecanoyl-[acp]. Dodecanoyl-[acyl-carrier protein] + Malonyl-[acyl-carrier protein] <=> 3-Oxotetradecanoyl-[acp] + CO2 + Acyl-carrier protein (R04726, EC 2.3.1.179, 2.3.1.85). Catalysed by fatty acid synthase, animal type: FASN; 3-oxoacyl-[acyl-carrier-protein] synthase II: OXSM.
(22) 3-Oxotetradecanoyl-[acp] <=> (3R)-3-Hydroxytetradecanoyl-[acyl-carrier protein]. (3R)-3-Hydroxytetradecanoyl-[acyl-carrier protein] + NADP+ <=> 3-Oxotetradecanoyl-[acp] + NADPH + H+ (R04566, EC 2.3.1.85, 1.1.1.-). Catalysed by fatty acid synthase, animal type: FASN; carbonyl reductase 4 / 3-oxoacyl-[acyl-carrier protein] reductase beta subunit: CBR4.
(23) (3R)-3-Hydroxytetradecanoyl-[acyl-carrier protein] <=> trans-Tetradec-2-enoyl-[acp]. (3R)-3-Hydroxytetradecanoyl-[acyl-carrier protein] <=> trans-Tetradec-2-enoyl-[acp] + H2O (R04568, EC 2.3.1.85, 4.2.1.-). Catalysed by fatty acid synthase, animal type: FASN; 3-hydroxyacyl-thioester dehydratase, animal type: HTD2, 132241912.
(24) trans-Tetradec-2-enoyl-[acp] <=> Tetradecanoyl-[acp]. Tetradecanoyl-[acp] + NADP+ <=> trans-Tetradec-2-enoyl-[acp] + NADPH + H+ (R04967, EC 2.3.1.85, 1.3.1.-). Catalysed by fatty acid synthase, animal type: FASN; mitochondrial enoyl-[acyl-carrier protein] reductase / trans-2-enoyl-CoA reductase: MECR.
(25) Tetradecanoyl-[acp] + Malonyl-[acyl-carrier protein] <=> 3-Oxohexadecanoyl-[acp]. Tetradecanoyl-[acp] + Malonyl-[acyl-carrier protein] <=> 3-Oxohexadecanoyl-[acp] + CO2 + Acyl-carrier protein (R04968, EC 2.3.1.179, 2.3.1.85). Catalysed by fatty acid synthase, animal type: FASN; 3-oxoacyl-[acyl-carrier-protein] synthase II: OXSM.
(26) 3-Oxohexadecanoyl-[acp] <=> (3R)-3-Hydroxypalmitoyl-[acyl-carrier protein]. (3R)-3-Hydroxypalmitoyl-[acyl-carrier protein] + NADP+ <=> 3-Oxohexadecanoyl-[acp] + NADPH + H+ (R04543, EC 2.3.1.85, 1.1.1.-). Catalysed by fatty acid synthase, animal type: FASN; carbonyl reductase 4 / 3-oxoacyl-[acyl-carrier protein] reductase beta subunit: CBR4.
(27) (3R)-3-Hydroxypalmitoyl-[acyl-carrier protein] <=> trans-Hexadec-2-enoyl-[acp]. (3R)-3-Hydroxypalmitoyl-[acyl-carrier protein] <=> trans-Hexadec-2-enoyl-[acp] + H2O (R04544, EC 2.3.1.85, 4.2.1.-). Catalysed by fatty acid synthase, animal type: FASN; 3-hydroxyacyl-thioester dehydratase, animal type: HTD2, 132241912.
(28) trans-Hexadec-2-enoyl-[acp] <=> Hexadecanoyl-[acp]. Hexadecanoyl-[acp] + NADP+ <=> trans-Hexadec-2-enoyl-[acp] + NADPH + H+ (R04970, EC 2.3.1.85, 1.3.1.-). Catalysed by fatty acid synthase, animal type: FASN; mitochondrial enoyl-[acyl-carrier protein] reductase / trans-2-enoyl-CoA reductase: MECR.

beta-Oxidation (module M00087, complete in this genome):
(1) Palmitoyl-CoA <=> trans-Hexadec-2-enoyl-CoA. Palmitoyl-CoA + FAD <=> trans-Hexadec-2-enoyl-CoA + FADH2 (R01279, EC 1.3.3.6, 1.3.8.7, 1.3.8.8, 1.3.8.9). Catalysed by acyl-CoA oxidase: ACOX1 (132219117), ACOX3 (132221876); acyl-CoA dehydrogenase: ACADM (132230927); long-chain-acyl-CoA dehydrogenase: ACADL (132238188); very long chain acyl-CoA dehydrogenase: ACADVL (132218097).
(2) trans-Hexadec-2-enoyl-CoA <=> (S)-3-Hydroxyhexadecanoyl-CoA. (S)-3-Hydroxyhexadecanoyl-CoA <=> trans-Hexadec-2-enoyl-CoA + H2O (R04738, EC 4.2.1.17). Catalysed by enoyl-CoA hydratase: ECHS1 (132214415); enoyl-CoA hydratase / 3-hydroxyacyl-CoA dehydrogenase / 3,2-trans-enoyl-CoA isomerase: EHHADH (132230187); enoyl-CoA hydratase / long-chain 3-hydroxyacyl-CoA dehydrogenase: HADHA (132213575).
(3) (S)-3-Hydroxyhexadecanoyl-CoA <=> 3-Oxopalmitoyl-CoA. (S)-3-Hydroxyhexadecanoyl-CoA + NAD+ <=> 3-Oxopalmitoyl-CoA + NADH + H+ (R04737, EC 1.1.1.211, 1.1.1.35). Catalysed by 3-hydroxyacyl-CoA dehydrogenase: HADH (132214631); enoyl-CoA hydratase / 3-hydroxyacyl-CoA dehydrogenase / 3,2-trans-enoyl-CoA isomerase: EHHADH; enoyl-CoA hydratase / long-chain 3-hydroxyacyl-CoA dehydrogenase: HADHA.
(4) 3-Oxopalmitoyl-CoA <=> Tetradecanoyl-CoA + Acetyl-CoA. Tetradecanoyl-CoA + Acetyl-CoA <=> CoA + 3-Oxopalmitoyl-CoA (R03991, EC 2.3.1.16). Catalysed by acetyl-CoA acyltransferase 2: ACAA2 (132240007); acetyl-CoA acyltransferase: HADHB (132213577); acetyl-CoA acyltransferase 1: ACAA1 (132215713).
(5) Tetradecanoyl-CoA <=> trans-Tetradec-2-enoyl-CoA. Tetradecanoyl-CoA + FAD <=> trans-Tetradec-2-enoyl-CoA + FADH2 (R03990, EC 1.3.3.6, 1.3.8.7, 1.3.8.8, 1.3.8.9). Catalysed by acyl-CoA oxidase: ACOX1, ACOX3; acyl-CoA dehydrogenase: ACADM; long-chain-acyl-CoA dehydrogenase: ACADL; very long chain acyl-CoA dehydrogenase: ACADVL.
(6) trans-Tetradec-2-enoyl-CoA <=> (S)-3-Hydroxytetradecanoyl-CoA. (S)-3-Hydroxytetradecanoyl-CoA <=> trans-Tetradec-2-enoyl-CoA + H2O (R04740, EC 4.2.1.17). Catalysed by enoyl-CoA hydratase: ECHS1; enoyl-CoA hydratase / 3-hydroxyacyl-CoA dehydrogenase / 3,2-trans-enoyl-CoA isomerase: EHHADH; enoyl-CoA hydratase / long-chain 3-hydroxyacyl-CoA dehydrogenase: HADHA.
(7) (S)-3-Hydroxytetradecanoyl-CoA <=> 3-Oxotetradecanoyl-CoA. (S)-3-Hydroxytetradecanoyl-CoA + NAD+ <=> 3-Oxotetradecanoyl-CoA + NADH (R04739, EC 1.1.1.211, 1.1.1.35). Catalysed by 3-hydroxyacyl-CoA dehydrogenase: HADH; enoyl-CoA hydratase / 3-hydroxyacyl-CoA dehydrogenase / 3,2-trans-enoyl-CoA isomerase: EHHADH; enoyl-CoA hydratase / long-chain 3-hydroxyacyl-CoA dehydrogenase: HADHA.
(8) 3-Oxotetradecanoyl-CoA <=> Lauroyl-CoA + Acetyl-CoA. Lauroyl-CoA + Acetyl-CoA <=> CoA + 3-Oxotetradecanoyl-CoA (R03858, EC 2.3.1.16). Catalysed by acetyl-CoA acyltransferase 2: ACAA2; acetyl-CoA acyltransferase: HADHB; acetyl-CoA acyltransferase 1: ACAA1.
(9) Lauroyl-CoA <=> 2-trans-Dodecenoyl-CoA. Lauroyl-CoA + FAD <=> 2-trans-Dodecenoyl-CoA + FADH2 (R03857, EC 1.3.3.6, 1.3.8.7, 1.3.8.8). Catalysed by acyl-CoA oxidase: ACOX1, ACOX3; acyl-CoA dehydrogenase: ACADM; long-chain-acyl-CoA dehydrogenase: ACADL.
(10) 2-trans-Dodecenoyl-CoA <=> (S)-3-Hydroxydodecanoyl-CoA. (S)-3-Hydroxydodecanoyl-CoA <=> 2-trans-Dodecenoyl-CoA + H2O (R04170, EC 4.2.1.17). Catalysed by enoyl-CoA hydratase: ECHS1; enoyl-CoA hydratase / 3-hydroxyacyl-CoA dehydrogenase / 3,2-trans-enoyl-CoA isomerase: EHHADH; enoyl-CoA hydratase / long-chain 3-hydroxyacyl-CoA dehydrogenase: HADHA.
(11) (S)-3-Hydroxydodecanoyl-CoA <=> 3-Oxododecanoyl-CoA. (S)-3-Hydroxydodecanoyl-CoA + NAD+ <=> 3-Oxododecanoyl-CoA + NADH + H+ (R04741, EC 1.1.1.211, 1.1.1.35). Catalysed by 3-hydroxyacyl-CoA dehydrogenase: HADH; enoyl-CoA hydratase / 3-hydroxyacyl-CoA dehydrogenase / 3,2-trans-enoyl-CoA isomerase: EHHADH; enoyl-CoA hydratase / long-chain 3-hydroxyacyl-CoA dehydrogenase: HADHA.
(12) 3-Oxododecanoyl-CoA <=> Decanoyl-CoA + Acetyl-CoA. Decanoyl-CoA + Acetyl-CoA <=> CoA + 3-Oxododecanoyl-CoA (R04742, EC 2.3.1.16). Catalysed by acetyl-CoA acyltransferase 2: ACAA2; acetyl-CoA acyltransferase: HADHB; acetyl-CoA acyltransferase 1: ACAA1.
(13) Decanoyl-CoA <=> trans-Dec-2-enoyl-CoA. Decanoyl-CoA + FAD <=> trans-Dec-2-enoyl-CoA + FADH2 (R04754, EC 1.3.3.6, 1.3.8.7, 1.3.8.8). Catalysed by acyl-CoA oxidase: ACOX1, ACOX3; acyl-CoA dehydrogenase: ACADM; long-chain-acyl-CoA dehydrogenase: ACADL.
(14) trans-Dec-2-enoyl-CoA <=> (S)-Hydroxydecanoyl-CoA. (S)-Hydroxydecanoyl-CoA <=> trans-Dec-2-enoyl-CoA + H2O (R04744, EC 4.2.1.17). Catalysed by enoyl-CoA hydratase: ECHS1; enoyl-CoA hydratase / 3-hydroxyacyl-CoA dehydrogenase / 3,2-trans-enoyl-CoA isomerase: EHHADH; enoyl-CoA hydratase / long-chain 3-hydroxyacyl-CoA dehydrogenase: HADHA.
(15) (S)-Hydroxydecanoyl-CoA <=> 3-Oxodecanoyl-CoA. (S)-Hydroxydecanoyl-CoA + NAD+ <=> 3-Oxodecanoyl-CoA + NADH + H+ (R04743, EC 1.1.1.211, 1.1.1.35). Catalysed by 3-hydroxyacyl-CoA dehydrogenase: HADH; enoyl-CoA hydratase / 3-hydroxyacyl-CoA dehydrogenase / 3,2-trans-enoyl-CoA isomerase: EHHADH; enoyl-CoA hydratase / long-chain 3-hydroxyacyl-CoA dehydrogenase: HADHA.
(16) 3-Oxodecanoyl-CoA <=> Octanoyl-CoA + Acetyl-CoA. Octanoyl-CoA + Acetyl-CoA <=> CoA + 3-Oxodecanoyl-CoA (R03778, EC 2.3.1.16). Catalysed by acetyl-CoA acyltransferase 2: ACAA2; acetyl-CoA acyltransferase: HADHB; acetyl-CoA acyltransferase 1: ACAA1.
(17) Octanoyl-CoA <=> trans-Oct-2-enoyl-CoA. Octanoyl-CoA + FAD <=> trans-Oct-2-enoyl-CoA + FADH2 (R03777, EC 1.3.3.6, 1.3.8.7, 1.3.8.8). Catalysed by acyl-CoA oxidase: ACOX1, ACOX3; acyl-CoA dehydrogenase: ACADM; long-chain-acyl-CoA dehydrogenase: ACADL.
(18) trans-Oct-2-enoyl-CoA <=> (S)-3-Hydroxyoctanoyl-CoA. (S)-3-Hydroxyoctanoyl-CoA <=> trans-Oct-2-enoyl-CoA + H2O (R04746, EC 4.2.1.17). Catalysed by enoyl-CoA hydratase: ECHS1; enoyl-CoA hydratase / 3-hydroxyacyl-CoA dehydrogenase / 3,2-trans-enoyl-CoA isomerase: EHHADH; enoyl-CoA hydratase / long-chain 3-hydroxyacyl-CoA dehydrogenase: HADHA.
(19) (S)-3-Hydroxyoctanoyl-CoA <=> 3-Oxooctanoyl-CoA. (S)-3-Hydroxyoctanoyl-CoA + NAD+ <=> 3-Oxooctanoyl-CoA + NADH + H+ (R04745, EC 1.1.1.211, 1.1.1.35). Catalysed by 3-hydroxyacyl-CoA dehydrogenase: HADH; enoyl-CoA hydratase / 3-hydroxyacyl-CoA dehydrogenase / 3,2-trans-enoyl-CoA isomerase: EHHADH; enoyl-CoA hydratase / long-chain 3-hydroxyacyl-CoA dehydrogenase: HADHA.
(20) 3-Oxooctanoyl-CoA <=> Hexanoyl-CoA + Acetyl-CoA. Hexanoyl-CoA + Acetyl-CoA <=> CoA + 3-Oxooctanoyl-CoA (R04747, EC 2.3.1.16). Catalysed by acetyl-CoA acyltransferase 2: ACAA2; acetyl-CoA acyltransferase: HADHB; acetyl-CoA acyltransferase 1: ACAA1.
(21) Hexanoyl-CoA <=> trans-Hex-2-enoyl-CoA. Hexanoyl-CoA + FAD <=> trans-Hex-2-enoyl-CoA + FADH2 (R04751, EC 1.3.3.6, 1.3.8.1, 1.3.8.5, 1.3.8.7, 1.3.8.8). Catalysed by acyl-CoA oxidase: ACOX1, ACOX3; butyryl-CoA dehydrogenase: ACADS (132222197); acyl-CoA dehydrogenase: ACADM; long-chain-acyl-CoA dehydrogenase: ACADL; short-chain 2-methylacyl-CoA dehydrogenase: ACADSB (132214475).
(22) trans-Hex-2-enoyl-CoA <=> (S)-Hydroxyhexanoyl-CoA. (S)-Hydroxyhexanoyl-CoA <=> trans-Hex-2-enoyl-CoA + H2O (R04749, EC 4.2.1.17). Catalysed by enoyl-CoA hydratase: ECHS1; enoyl-CoA hydratase / 3-hydroxyacyl-CoA dehydrogenase / 3,2-trans-enoyl-CoA isomerase: EHHADH; enoyl-CoA hydratase / long-chain 3-hydroxyacyl-CoA dehydrogenase: HADHA.
(23) (S)-Hydroxyhexanoyl-CoA <=> 3-Oxohexanoyl-CoA. (S)-Hydroxyhexanoyl-CoA + NAD+ <=> 3-Oxohexanoyl-CoA + NADH + H+ (R04748, EC 1.1.1.211, 1.1.1.35). Catalysed by 3-hydroxyacyl-CoA dehydrogenase: HADH; enoyl-CoA hydratase / 3-hydroxyacyl-CoA dehydrogenase / 3,2-trans-enoyl-CoA isomerase: EHHADH; enoyl-CoA hydratase / long-chain 3-hydroxyacyl-CoA dehydrogenase: HADHA.
(24) 3-Oxohexanoyl-CoA <=> Butanoyl-CoA + Acetyl-CoA. Acetyl-CoA + Butanoyl-CoA <=> CoA + 3-Oxohexanoyl-CoA (R01177, EC 2.3.1.16, 2.3.1.9). Catalysed by acetyl-CoA C-acetyltransferase: ACAT2 (132236727), ACAT1 (132240591); acetyl-CoA acyltransferase 2: ACAA2; acetyl-CoA acyltransferase: HADHB; acetyl-CoA acyltransferase 1: ACAA1.
(25) Butanoyl-CoA <=> Crotonoyl-CoA. Butanoyl-CoA + FAD <=> FADH2 + Crotonoyl-CoA (R01175, EC 1.3.3.6, 1.3.8.1, 1.3.8.7). Catalysed by acyl-CoA oxidase: ACOX1, ACOX3; butyryl-CoA dehydrogenase: ACADS; acyl-CoA dehydrogenase: ACADM; short-chain 2-methylacyl-CoA dehydrogenase: ACADSB.
(26) Crotonoyl-CoA <=> (S)-3-Hydroxybutanoyl-CoA. (S)-3-Hydroxybutanoyl-CoA <=> Crotonoyl-CoA + H2O (R03026, EC 4.2.1.17). Catalysed by enoyl-CoA hydratase: ECHS1; enoyl-CoA hydratase / 3-hydroxyacyl-CoA dehydrogenase / 3,2-trans-enoyl-CoA isomerase: EHHADH; enoyl-CoA hydratase / long-chain 3-hydroxyacyl-CoA dehydrogenase: HADHA.
(27) (S)-3-Hydroxybutanoyl-CoA <=> Acetoacetyl-CoA. (S)-3-Hydroxybutanoyl-CoA + NAD+ <=> Acetoacetyl-CoA + NADH + H+ (R01975, EC 1.1.1.35). Catalysed by 3-hydroxyacyl-CoA dehydrogenase: HADH; enoyl-CoA hydratase / 3-hydroxyacyl-CoA dehydrogenase / 3,2-trans-enoyl-CoA isomerase: EHHADH.
(28) Acetoacetyl-CoA <=> Acetyl-CoA. 2 Acetyl-CoA <=> CoA + Acetoacetyl-CoA (R00238, EC 2.3.1.16, 2.3.1.9). Catalysed by acetyl-CoA C-acetyltransferase: ACAT2, ACAT1; acetyl-CoA acyltransferase 2: ACAA2; acetyl-CoA acyltransferase: HADHB; acetyl-CoA acyltransferase 1: ACAA1.

Fatty acid elongation in mitochondria (module M00085, complete in this genome):
(1) Acyl-CoA + Acetyl-CoA => 3-Oxoacyl-CoA. Acyl-CoA + Acetyl-CoA <=> CoA + 3-Oxoacyl-CoA (R00391, EC 2.3.1.16). Catalysed by acetyl-CoA acyltransferase 2: ACAA2; acetyl-CoA acyltransferase: HADHB.
(2) 3-Oxoacyl-CoA => (3S)-3-Hydroxyacyl-CoA. (3S)-3-Hydroxyacyl-CoA + NAD+ <=> 3-Oxoacyl-CoA + NADH + H+ (R01778, EC 1.1.1.211, 1.1.1.35). Catalysed by 3-hydroxyacyl-CoA dehydrogenase: HADH; enoyl-CoA hydratase / long-chain 3-hydroxyacyl-CoA dehydrogenase: HADHA.
(3) (3S)-3-Hydroxyacyl-CoA => trans-2,3-Dehydroacyl-CoA. (3S)-3-Hydroxyacyl-CoA <=> trans-2,3-Dehydroacyl-CoA + H2O (R02685, EC 4.2.1.17). Catalysed by enoyl-CoA hydratase: ECHS1; enoyl-CoA hydratase / long-chain 3-hydroxyacyl-CoA dehydrogenase: HADHA.
(4) trans-2,3-Dehydroacyl-CoA => Acyl-CoA. Acyl-CoA + NADP+ <=> trans-2,3-Dehydroacyl-CoA + NADPH + H+ (R07162, EC 1.3.1.38). Catalysed by mitochondrial enoyl-[acyl-carrier protein] reductase / trans-2-enoyl-CoA reductase: MECR.
(5) From the substrate of step 1: Butanoyl-CoA + Acetyl-CoA <=> 3-Oxohexanoyl-CoA. Reaction R01177 (ACAT2, ACAT1, ACAA2, HADHB, ACAA1), as in step 24 of module M00087.
(6) 3-Oxohexanoyl-CoA <=> (S)-Hydroxyhexanoyl-CoA. Reaction R04748 (HADH, EHHADH, HADHA), as in step 23 of module M00087.
(7) (S)-Hydroxyhexanoyl-CoA <=> trans-Hex-2-enoyl-CoA. Reaction R04749 (ECHS1, EHHADH, HADHA), as in step 22 of module M00087.
(8) trans-Hex-2-enoyl-CoA <=> Hexanoyl-CoA. trans-Hex-2-enoyl-CoA + NADPH + H+ <=> Hexanoyl-CoA + NADP+ (R06985, EC 1.3.1.38). Catalysed by mitochondrial enoyl-[acyl-carrier protein] reductase / trans-2-enoyl-CoA reductase: MECR.
(9) Hexanoyl-CoA + Acetyl-CoA <=> 3-Oxooctanoyl-CoA. Reaction R04747 (ACAA2, HADHB, ACAA1), as in step 20 of module M00087.
(10) 3-Oxooctanoyl-CoA <=> (S)-3-Hydroxyoctanoyl-CoA. Reaction R04745 (HADH, EHHADH, HADHA), as in step 19 of module M00087.
(11) (S)-3-Hydroxyoctanoyl-CoA <=> trans-Oct-2-enoyl-CoA. Reaction R04746 (ECHS1, EHHADH, HADHA), as in step 18 of module M00087.
(12) trans-Oct-2-enoyl-CoA <=> Octanoyl-CoA. Octanoyl-CoA + NADP+ <=> trans-Oct-2-enoyl-CoA + NADPH + H+ (R03776, EC 1.3.1.38). Catalysed by mitochondrial enoyl-[acyl-carrier protein] reductase / trans-2-enoyl-CoA reductase: MECR.
(13) Octanoyl-CoA + Acetyl-CoA <=> 3-Oxodecanoyl-CoA. Reaction R03778 (ACAA2, HADHB, ACAA1), as in step 16 of module M00087.
(14) 3-Oxodecanoyl-CoA <=> (S)-Hydroxydecanoyl-CoA. Reaction R04743 (HADH, EHHADH, HADHA), as in step 15 of module M00087.
(15) (S)-Hydroxydecanoyl-CoA <=> trans-Dec-2-enoyl-CoA. Reaction R04744 (ECHS1, EHHADH, HADHA), as in step 14 of module M00087.
(16) trans-Dec-2-enoyl-CoA <=> Decanoyl-CoA. Decanoyl-CoA + NADP+ <=> trans-Dec-2-enoyl-CoA + NADPH + H+ (R04753, EC 1.3.1.38). Catalysed by mitochondrial enoyl-[acyl-carrier protein] reductase / trans-2-enoyl-CoA reductase: MECR.
(17) Decanoyl-CoA + Acetyl-CoA <=> 3-Oxododecanoyl-CoA. Reaction R04742 (ACAA2, HADHB, ACAA1), as in step 12 of module M00087.
(18) 3-Oxododecanoyl-CoA <=> (S)-3-Hydroxydodecanoyl-CoA. Reaction R04741 (HADH, EHHADH, HADHA), as in step 11 of module M00087.
(19) (S)-3-Hydroxydodecanoyl-CoA <=> 2-trans-Dodecenoyl-CoA. Reaction R04170 (ECHS1, EHHADH, HADHA), as in step 10 of module M00087.
(20) 2-trans-Dodecenoyl-CoA <=> Lauroyl-CoA. Lauroyl-CoA + NADP+ <=> 2-trans-Dodecenoyl-CoA + NADPH + H+ (R03856, EC 1.3.1.38). Catalysed by mitochondrial enoyl-[acyl-carrier protein] reductase / trans-2-enoyl-CoA reductase: MECR.
(21) Lauroyl-CoA + Acetyl-CoA <=> 3-Oxotetradecanoyl-CoA. Reaction R03858 (ACAA2, HADHB, ACAA1), as in step 8 of module M00087.
(22) 3-Oxotetradecanoyl-CoA <=> (S)-3-Hydroxytetradecanoyl-CoA. Reaction R04739 (HADH, EHHADH, HADHA), as in step 7 of module M00087.
(23) (S)-3-Hydroxytetradecanoyl-CoA <=> trans-Tetradec-2-enoyl-CoA. Reaction R04740 (ECHS1, EHHADH, HADHA), as in step 6 of module M00087.
(24) trans-Tetradec-2-enoyl-CoA <=> Tetradecanoyl-CoA. Tetradecanoyl-CoA + NADP+ <=> trans-Tetradec-2-enoyl-CoA + NADPH + H+ (R03989, EC 1.3.1.38). Catalysed by mitochondrial enoyl-[acyl-carrier protein] reductase / trans-2-enoyl-CoA reductase: MECR.
(25) Tetradecanoyl-CoA + Acetyl-CoA <=> 3-Oxopalmitoyl-CoA. Reaction R03991 (ACAA2, HADHB, ACAA1), as in step 4 of module M00087.
(26) 3-Oxopalmitoyl-CoA <=> (S)-3-Hydroxyhexadecanoyl-CoA. Reaction R04737 (HADH, EHHADH, HADHA), as in step 3 of module M00087.
(27) (S)-3-Hydroxyhexadecanoyl-CoA <=> trans-Hexadec-2-enoyl-CoA. Reaction R04738 (ECHS1, EHHADH, HADHA), as in step 2 of module M00087.
(28) trans-Hexadec-2-enoyl-CoA <=> Palmitoyl-CoA. Palmitoyl-CoA + NADP+ <=> trans-Hexadec-2-enoyl-CoA + NADPH + H+ (R01278, EC 1.3.1.38). Catalysed by mitochondrial enoyl-[acyl-carrier protein] reductase / trans-2-enoyl-CoA reductase: MECR.

Cholesterol biosynthesis, FPP => cholesterol (module M00101, complete in this genome):
(1) trans,trans-Farnesyl diphosphate <=> Presqualene diphosphate. 2 trans,trans-Farnesyl diphosphate <=> Diphosphate + Presqualene diphosphate (R00702, EC 2.5.1.21). Catalysed by farnesyl-diphosphate farnesyltransferase: FDFT1 (132235361).
(2) Presqualene diphosphate <=> Squalene. Presqualene diphosphate + NADPH + H+ <=> Diphosphate + Squalene + NADP+ (R02872, EC 2.5.1.21). Catalysed by farnesyl-diphosphate farnesyltransferase: FDFT1.
(3) Squalene <=> (S)-2,3-Epoxysqualene. Squalene + Oxygen + [Reduced NADPH---hemoprotein reductase] <=> (S)-2,3-Epoxysqualene + [Oxidized NADPH---hemoprotein reductase] + H2O (R02874, EC 1.14.14.17). Catalysed by squalene monooxygenase: SQLE (132219951).
(4) (S)-2,3-Epoxysqualene <=> Lanosterol (R03199, EC 5.4.99.7). Catalysed by lanosterol synthase: LSS (132229987).
(5) Lanosterol <=> 4,4-Dimethyl-5alpha-cholesta-8,14,24-trien-3beta-ol. Lanosterol + 3 [Reduced NADPH---hemoprotein reductase] + 3 Oxygen <=> 4,4-Dimethyl-5alpha-cholesta-8,14,24-trien-3beta-ol + Formate + 3 [Oxidized NADPH---hemoprotein reductase] + 4 H2O (R05640, EC 1.14.14.154). Catalysed by sterol 14alpha-demethylase: CYP51A1 (132242926).
(6) 4,4-Dimethyl-5alpha-cholesta-8,14,24-trien-3beta-ol <=> 14-Demethyllanosterol. 14-Demethyllanosterol + NADP+ <=> 4,4-Dimethyl-5alpha-cholesta-8,14,24-trien-3beta-ol + NADPH + H+ (R05639, EC 1.3.1.70). Catalysed by Delta14-sterol reductase: TM7SF2 (132241435); Delta14-sterol reductase (lamin-B receptor): LBR (132222376).
(7) 14-Demethyllanosterol <=> 4alpha-Methylzymosterol-4-carboxylate. 14-Demethyllanosterol + 6 Ferrocytochrome b5 + 3 Oxygen + 6 H+ <=> 4alpha-Methylzymosterol-4-carboxylate + 6 Ferricytochrome b5 + 4 H2O (R07509, EC 1.14.18.9). Catalysed by methylsterol monooxygenase: MSMO1 (132235441).
(8) 4alpha-Methylzymosterol-4-carboxylate <=> 3-Keto-4-methylzymosterol. 4alpha-Methylzymosterol-4-carboxylate + NADP+ <=> 3-Keto-4-methylzymosterol + NADPH + H+ + CO2 (R07494, EC 1.1.1.170). Catalysed by sterol-4alpha-carboxylate 3-dehydrogenase (decarboxylating): NSDHL (132224729).
(9) 3-Keto-4-methylzymosterol <=> 4alpha-Methylzymosterol. 3-Keto-4-methylzymosterol + NADPH + H+ <=> 4alpha-Methylzymosterol + NADP+ (R07495, EC 1.1.1.270). Catalysed by 17beta-estradiol 17-dehydrogenase / 3beta-hydroxysteroid 3-dehydrogenase: HSD17B7 (132221138).
(10) 4alpha-Methylzymosterol <=> 4alpha-Carboxy-5alpha-cholesta-8,24-dien-3beta-ol. 4alpha-Methylzymosterol + 6 Ferrocytochrome b5 + 3 Oxygen + 6 H+ <=> 4alpha-Carboxy-5alpha-cholesta-8,24-dien-3beta-ol + 6 Ferricytochrome b5 + 4 H2O (R12403, EC 1.14.18.9). Catalysed by methylsterol monooxygenase: MSMO1.
(11) 4alpha-Carboxy-5alpha-cholesta-8,24-dien-3beta-ol <=> Zymosterone. 4alpha-Carboxy-5alpha-cholesta-8,24-dien-3beta-ol + NADP+ <=> Zymosterone + NADPH + H+ + CO2 (R12404, EC 1.1.1.170). Catalysed by sterol-4alpha-carboxylate 3-dehydrogenase (decarboxylating): NSDHL.
(12) Zymosterone <=> Zymosterol. Zymosterone + NADPH + H+ <=> Zymosterol + NADP+ (R12405, EC 1.1.1.270). Catalysed by 17beta-estradiol 17-dehydrogenase / 3beta-hydroxysteroid 3-dehydrogenase: HSD17B7.
(13) Zymosterol <=> 5alpha-Cholest-8-en-3beta-ol. Zymosterol + NADPH + H+ <=> 5alpha-Cholest-8-en-3beta-ol + NADP+ (R07498, EC 1.3.1.72). Catalysed by Delta24-sterol reductase: DHCR24 (132231030).
(14) 5alpha-Cholest-8-en-3beta-ol <=> Lathosterol. Lathosterol <=> 5alpha-Cholest-8-en-3beta-ol (R03353, EC 5.3.3.5). Catalysed by cholestenol Delta-isomerase: EBP (132224904).
(15) Lathosterol <=> 7-Dehydrocholesterol. Lathosterol + 2 Ferrocytochrome b5 + Oxygen + 2 H+ <=> 7-Dehydrocholesterol + 2 Ferricytochrome b5 + 2 H2O (R07215, EC 1.14.19.20). Catalysed by Delta7-sterol 5-desaturase: SC5D (132221953).
(16) 7-Dehydrocholesterol <=> Cholesterol. Cholesterol + NAD+ <=> 7-Dehydrocholesterol + NADH + H+ (R01451, EC 1.3.1.21). Catalysed by 7-dehydrocholesterol reductase: DHCR7 (132241812). Alternatively: Cholesterol + NADP+ <=> 7-Dehydrocholesterol + NADPH + H+ (R01456, EC 1.3.1.21). Catalysed by 7-dehydrocholesterol reductase: DHCR7.

N-glycan precursor biosynthesis (module M00055, complete in this genome):
(1) Dolichyl phosphate <=> N-Acetyl-D-glucosaminyldiphosphodolichol. UDP-N-acetyl-alpha-D-glucosamine + Dolichyl phosphate <=> UMP + N-Acetyl-D-glucosaminyldiphosphodolichol (R05969, EC 2.7.8.15). Catalysed by UDP-N-acetylglucosamine--dolichyl-phosphate N-acetylglucosaminephosphotransferase: DPAGT1 (132240467).
(2) N-Acetyl-D-glucosaminyldiphosphodolichol <=> N,N'-Chitobiosyldiphosphodolichol. UDP-N-acetyl-D-glucosamine + N-Acetyl-D-glucosaminyldiphosphodolichol <=> UDP + N,N'-Chitobiosyldiphosphodolichol (R05970, EC 2.4.1.141). Catalysed by beta-1,4-N-acetylglucosaminyltransferase: ALG13 (132224512); beta-1,4-N-acetylglucosaminyltransferase: ALG14 (132221032).
(3) N,N'-Chitobiosyldiphosphodolichol <=> (GlcNAc)2 (Man)1 (PP-Dol)1. GDP-D-mannose + N,N'-Chitobiosyldiphosphodolichol <=> GDP + G00003 (R05972, EC 2.4.1.142). Catalysed by beta-1,4-mannosyltransferase: ALG1 (132233053).
(4) (GlcNAc)2 (Man)1 (PP-Dol)1 <=> (GlcNAc)2 (Man)2 (PP-Dol)1. GDP-D-mannose + G00003 <=> GDP + G00004 (R05973, EC 2.4.1.132). Catalysed by alpha-1,3/alpha-1,6-mannosyltransferase: ALG2 (132212193).
(5) (GlcNAc)2 (Man)2 (PP-Dol)1 <=> (GlcNAc)2 (Man)3 (PP-Dol)1. GDP-D-mannose + G00004 <=> GDP + G00005 (R06238, EC 2.4.1.257). Catalysed by alpha-1,3/alpha-1,6-mannosyltransferase: ALG2.
(6) (GlcNAc)2 (Man)3 (PP-Dol)1 <=> (GlcNAc)2 (Man)4 (PP-Dol)1. G00005 + GDP-D-mannose <=> G10526 + GDP (R06127, EC 2.4.1.131). Catalysed by alpha-1,2-mannosyltransferase: ALG11 (132228327).
(7) (GlcNAc)2 (Man)4 (PP-Dol)1 <=> (GlcNAc)2 (Man)5 (PP-Dol)1. G10526 + GDP-D-mannose <=> G00006 + GDP (R06128, EC 2.4.1.131). Catalysed by alpha-1,2-mannosyltransferase: ALG11.
(8) (GlcNAc)2 (Man)5 (PP-Dol)1 <=> (GlcNAc)2 (Man)6 (PP-Dol)1. Dolichyl phosphate D-mannose + G00006 <=> Dolichyl phosphate + G10595 (R06258, EC 2.4.1.258). Catalysed by alpha-1,3-mannosyltransferase: ALG3 (132230166).
(9) (GlcNAc)2 (Man)6 (PP-Dol)1 <=> (GlcNAc)2 (Man)7 (PP-Dol)1. Dolichyl phosphate D-mannose + G10595 <=> Dolichyl phosphate + G10596 (R06259, EC 2.4.1.259). Catalysed by alpha-1,2-mannosyltransferase: ALG9 (132240539).
(10) (GlcNAc)2 (Man)7 (PP-Dol)1 <=> (GlcNAc)2 (Man)8 (PP-Dol)1. Dolichyl phosphate D-mannose + G10596 <=> Dolichyl phosphate + G10597 (R06260, EC 2.4.1.260). Catalysed by alpha-1,6-mannosyltransferase: ALG12 (132226856).
(11) (GlcNAc)2 (Man)8 (PP-Dol)1 <=> (GlcNAc)2 (Man)9 (PP-Dol)1. Dolichyl phosphate D-mannose + G10597 <=> Dolichyl phosphate + G00007 (R06261, EC 2.4.1.261). Catalysed by alpha-1,2-mannosyltransferase: ALG9.
(12) From the substrate of step 1: Dolichyl phosphate <=> Dolichyl beta-D-glucosyl phosphate. UDP-glucose + Dolichyl phosphate <=> UDP + Dolichyl beta-D-glucosyl phosphate (R01005, EC 2.4.1.117). Catalysed by dolichyl-phosphate beta-glucosyltransferase: ALG5 (132228256).
(13) Dolichyl beta-D-glucosyl phosphate + (GlcNAc)2 (Man)9 (PP-Dol)1 <=> (Glc)1 (GlcNAc)2 (Man)9 (PP-Dol)1. Dolichyl D-glucosyl phosphate + G00007 <=> Dolichyl phosphate + G10598 (R06262, EC 2.4.1.267). Catalysed by alpha-1,3-glucosyltransferase: ALG6 (132230991).
